A KEGG organism pathway
Organism: Paenibacillus polymyxa SQR-21 (Prokaryotes > Bacteria > Bacilli > Paenibacillus)
The steps and any description are KEGG's general ones. This genome's genes are matched to them by orthology.

[Reactions]
* Digalactosylceramide => Galactosylceramide. Digalactosylceramide + H2O <=> Galactosylceramide + D-Galactose (R04019, EC 3.2.1.22). Catalysed by alpha-galactosidase: celF (PPSQR21_010120); alpha-galactosidase: galA (PPSQR21_005860), PPSQR21_007560, PPSQR21_023880, PPSQR21_025620.
* Glucosylceramide => N-Acylsphingosine. Glucosylceramide + H2O <=> D-Glucose + N-Acylsphingosine (R01498, EC 3.2.1.45). Catalysed by glucosylceramidase: PPSQR21_006730, PPSQR21_009550.
* Lactosylceramide => Glucosylceramide. Lactosylceramide + H2O <=> Glucosylceramide + D-Galactose (R03355, EC 3.2.1.23). Catalysed by beta-galactosidase: lacZ (PPSQR21_002340), PPSQR21_006450.
* alpha-D-Galactosyl-(1->4)-beta-D-galactosyl-(1->4)-beta-D-glucosyl-(1<->1)-ceramide => Lactosylceramide. alpha-D-Galactosyl-(1->4)-beta-D-galactosyl-(1->4)-beta-D-glucosyl-(1<->1)-ceramide + H2O <=> D-Galactose + Lactosylceramide (R03618, EC 3.2.1.22). Catalysed by alpha-galactosidase: celF; alpha-galactosidase: galA, PPSQR21_007560, PPSQR21_023880, PPSQR21_025620.
* D-Glucosylsphingosine => Sphingosine. D-Glucosylsphingosine + H2O <=> D-Glucose + Sphingosine (R13178, EC 3.2.1.45). Catalysed by glucosylceramidase: PPSQR21_006730, PPSQR21_009550.

This pathway is Sphingolipid metabolism - Paenibacillus polymyxa SQR-21.
KEGG pathway ppq00600
Class: Metabolism > Lipid metabolism
